Phenylalanine, tyrosine and tryptophan biosynthesis in Salmonella paratyphi C (strain RKS4594)
Subsystem of Path2Models BMID000000141924, a genome-scale metabolic model of Salmonella paratyphi C (strain RKS4594). It holds 34 reactions and 46 genes.
The model assigns no subsystems; reactions are grouped by the KEGG pathway of their KEGG reaction, so a group may be only a fragment of its pathway. Arrows are two-way because the pipeline did not curate directions.

- 2-oxoglutarate + L-tyrosine zwitterion <=> 3-(4-hydroxyphenyl)pyruvate + L-glutamate in the intracellular. L-tyrosine:2-oxoglutarate aminotransferase (EC 2.6.1.1, 2.6.1.5, 2.6.1.57, 2.6.1.9), encoded by SPC_0999 or SPC_1639 or SPC_4309.
- prephenate + NAD(+) <=> NADH(2-) + CO(2) + 3-(4-hydroxyphenyl)pyruvate in the intracellular. Prephenate:NAD+ oxidoreductase(decarboxylating) (EC 1.3.1.12, 1.3.1.43, 1.3.1.52), encoded by SPC_2779 or MetaCyc_GH9O_3372_MONOMER.
- CO(2) + 3-(4-hydroxyphenyl)pyruvate + NADPH <=> NADP(+) + prephenate in the intracellular. Prephenate:NADP+ oxidoreductase(decarboxylating) (EC 1.3.1.13, 1.3.1.43), encoded by SPC_2779 or MetaCyc_GH9O_3372_MONOMER.
- H(+) + NADPH + 3-Dehydroshikimate <=> NADP(+) + shikimate in the intracellular. Shikimate:NADP+ 3-oxidoreductase (EC 1.1.1.25, 1.1.1.282), encoded by SPC_2371 or SPC_3470 or SPC_3944 or MetaCyc_GH9O_1971_MONOMER or MetaCyc_GH9O_4233_MONOMER or MetaCyc_GH9O_4790_MONOMER.
- H(+) + (-)-3-dehydroquinate + NADPH <=> (-)-quinate + NADP(+) in the intracellular. L-quinate:NADP+ 3-oxidoreductase (EC 1.1.1.282), encoded by SPC_2371 or MetaCyc_GH9O_1971_MONOMER.
- H(+) + NADH(2-) + (-)-3-dehydroquinate <=> (-)-quinate + NAD(+) in the intracellular. L-quinate:NAD+ 3-oxidoreductase (EC 1.1.1.24, 1.1.1.282), encoded by SPC_2371.
- H(+) + NADH(2-) + 3-Dehydroshikimate <=> shikimate + NAD(+) in the intracellular. shikimate:NAD+ 3-oxidoreductase (EC 1.1.1.-, 1.1.1.25, 1.1.1.282), encoded by SPC_2371 or SPC_3470 or SPC_3944.
- H2O + NAD(+) + L-phenylalanine <=> H(+) + NADH(2-) + NH4(+) + keto-phenylpyruvate in the intracellular. L-phenylalanine:NAD+ oxidoreductase (deaminating) (EC 1.4.1.20, 1.4.1.9), encoded by SPC_0999 or SPC_1639 or SPC_4309.
- H(+) + anthranilate + H2O + pyruvate <=> NH4(+) + chorismate(2-) in the intracellular. chorismate pyruvate-lyase (amino-accepting; anthranilate-forming) (EC 4.1.3.27), encoded by SPC_2005 or SPC_2006.
- chorismate(2-) + phosphate <=> 5-O-(1-carboxylatovinyl)-3-phosphonatoshikimate in the intracellular. 5-O-(1-Carboxyvinyl)-3-phosphoshikimate phosphate-lyase (chorismate-forming) (EC 4.2.3.5), encoded by SPC_1321 or MetaCyc_GH9O_584_MONOMER.
- 3-phosphoshikimate + phosphoenolpyruvate <=> 5-O-(1-carboxylatovinyl)-3-phosphonatoshikimate + phosphate in the intracellular. Phosphoenolpyruvate:3-phosphoshikimate 5-O-(1-carboxyvinyl)-transferase (EC 2.5.1.19), encoded by SPC_0977 or MetaCyc_GH9O_2535_MONOMER.
- H(+) + anthranilate + pyruvate + L-glutamate <=> chorismate(2-) + L-glutamine zwitterion in the intracellular. Chorismate pyruvate-lyase (amino-accepting) (EC 4.1.3.27), encoded by SPC_2005 or SPC_2006 or MetaCyc_GH9O_1519_MONOMER or MetaCyc_GH9O_5205_MONOMER.
- chorismate(2-) <=> prephenate in the intracellular. Chorismate pyruvatemutase (EC 5.4.99.5), encoded by SPC_2474 or SPC_2777 or SPC_2779 or MetaCyc_GH9O_2086_MONOMER or MetaCyc_GH9O_3370_MONOMER or MetaCyc_GH9O_3372_MONOMER.
- H(+) + prephenate <=> CO(2) + H2O + keto-phenylpyruvate in the intracellular. prephenate hydro-lyase (decarboxylating; phenylpyruvate-forming) (EC 1.3.1.12, 4.2.1.51, 4.2.1.91), encoded by SPC_1849 or SPC_2777 or MetaCyc_GH9O_3370_MONOMER.
- H(+) + 1-(2-carboxylatophenylamino)-1-deoxy-D-ribulose 5-phosphate(3-) <=> CO(2) + H2O + (1S,2R)-1-C-(indol-3-yl)glycerol 3-phosphate(2-) in the intracellular. 1-(2-Carboxyphenylamino)-1-deoxy-D-ribulose-5-phosphate carboxy-lyase(cyclizing) (EC 4.1.1.48), encoded by SPC_2004 or MetaCyc_GH9O_1517_MONOMER.
- H2O + D-glyceraldehyde 3-phosphate + L-tryptophan zwitterion <=> L-serine + (1S,2R)-1-C-(indol-3-yl)glycerol 3-phosphate(2-) in the intracellular. L-serine hydro-lyase [adding 1-C-(indol-3-yl)glycerol 3-phosphate; L-tryptophan and glyceraldehyde-3-phosphate-forming] (EC 4.2.1.20), encoded by SPC_2002 or SPC_2003 or MetaCyc_GH9O_1516_MONOMER.
- indole + D-glyceraldehyde 3-phosphate <=> (1S,2R)-1-C-(indol-3-yl)glycerol 3-phosphate(2-) in the intracellular. (1S,2R)-1-C-(indol-3-yl)glycerol 3-phosphate D-glyceraldehyde-3-phosphate-lyase (EC 4.1.2.8, 4.2.1.20), encoded by SPC_2002 or MetaCyc_GH9O_1515_MONOMER or MetaCyc_GH9O_1516_MONOMER.
- H2O + L-tryptophan zwitterion <=> indole + L-serine in the intracellular. L-serine hydro-lyase (adding indole; L-tryptophan-forming) (EC 4.2.1.122, 4.2.1.20), encoded by SPC_2003 or SPC_2002 or MetaCyc_GH9O_1516_MONOMER.
- H(+) + L-arogenate(1-) <=> CO(2) + H2O + L-phenylalanine in the intracellular. L-arogenate hydro-lyase (decarboxylating; L-phenylalanine-forming) (EC 4.2.1.51, 4.2.1.91), encoded by SPC_1849 or SPC_2777.
- 2-oxoglutarate + L-phenylalanine <=> keto-phenylpyruvate + L-glutamate in the intracellular. L-Phenylalanine:2-oxoglutarate aminotransferase (EC 2.6.1.1, 2.6.1.24, 2.6.1.42, 2.6.1.5, 2.6.1.57, 2.6.1.58, 2.6.1.60, 2.6.1.7, 2.6.1.9), encoded by SPC_4309 or SPC_1639 or SPC_0999 or MetaCyc_GH9O_2512_MONOMER or MetaCyc_GH9O_5222_MONOMER.
- H2O + dioxygen + L-phenylalanine <=> NH4(+) + keto-phenylpyruvate + hydrogen peroxide in the intracellular. L-Phenylalanine:oxygen oxidoreductase (deaminating) (EC 1.4.3.2), encoded by SPC_0999 or SPC_1639 or SPC_4309.
- H(+) + H2O + dioxygen + L-tyrosine zwitterion <=> H(+) + NH4(+) + 3-(4-hydroxyphenyl)pyruvate + hydrogen peroxide in the intracellular. L-Tyrosine:oxygen oxidoreductase (deaminating) (EC 1.4.3.2), encoded by SPC_0999 or SPC_1639 or SPC_4309.
- pyruvate + L-tyrosine zwitterion <=> 3-(4-hydroxyphenyl)pyruvate + L-alanine zwitterion in the intracellular. L-tyrosine:pyruvate aminotransferase (EC 2.6.1.58), encoded by SPC_0999 or SPC_1639 or SPC_4309.
- pyruvate + L-phenylalanine <=> keto-phenylpyruvate + L-alanine zwitterion in the intracellular. L-phenylalanine:pyruvate aminotransferase (EC 2.6.1.58), encoded by SPC_0999 or SPC_1639 or SPC_4309.
- oxaloacetate + L-arogenate(1-) <=> L-aspartate(1-) + prephenate in the intracellular. L-arogenate:2-oxoglutarate aminotransferase (EC 2.6.1.57, 2.6.1.78), encoded by SPC_4309.
- H(+) + 3-phosphoshikimate + ADP <=> ATP + shikimate in the intracellular. ATP:shikimate 3-phosphotransferase (EC 2.7.1.71), encoded by SPC_0398 or SPC_3556 or MetaCyc_GH9O_3195_MONOMER.
- 3-Dehydroshikimate + pyrroloquinoline quinol(3-) <=> pyrroloquinoline quinone + shikimate in the intracellular. Shikimate:pyrroloquinoline-quinone 3-oxidoreductase (EC 1.1.5.8, 1.1.99.25), encoded by SPC_2371 or SPC_3470 or SPC_3944.
- H2O + D-erythrose 4-phosphate(2-) + phosphoenolpyruvate <=> 7-phospho-2-dehydro-3-deoxy-D-arabino-heptonate + phosphate in the intracellular. Phosphoenolpyruvate:D-erythrose-4-phosphate C-(1-carboxyvinyl)transferase (phosphate hydrolysing, 2-carboxy-2-oxoethyl-forming) (EC 2.5.1.54, 4.1.2.15), encoded by SPC_0756 or SPC_2384 or MetaCyc_GH9O_1986_MONOMER or MetaCyc_GH9O_2760_MONOMER or MetaCyc_GH9O_3373_MONOMER.
- (-)-3-dehydroquinate + phosphate <=> 7-phospho-2-dehydro-3-deoxy-D-arabino-heptonate in the intracellular. 2-Dehydro-3-deoxy-D-arabino-heptonate 7-phosphate phosphate-lyase (cyclyzing) (EC 4.2.3.4, 4.6.1.3), encoded by SPC_3555 or MetaCyc_GH9O_4327_MONOMER.
- anthranilate + 5-phosphoribosyl diphosphate <=> diphosphate(3-) + N-(5-phosphonato-beta-D-ribosyl)anthranilate in the intracellular. N-(5-Phospho-D-ribosyl)anthranilate:pyrophosphate phosphoribosyl-transferase (EC 2.4.2.18), encoded by SPC_2005 or MetaCyc_GH9O_1518_MONOMER.
- N-(5-phosphonato-beta-D-ribosyl)anthranilate <=> 1-(2-carboxylatophenylamino)-1-deoxy-D-ribulose 5-phosphate(3-) in the intracellular. N-(5-Phospho-beta-D-ribosyl)anthranilate ketol-isomerase (EC 5.3.1.24), encoded by SPC_2004 or MetaCyc_GH9O_1517_MONOMER.
- H2O + 3-Dehydroshikimate <=> (-)-3-dehydroquinate in the intracellular. 3-Dehydroquinate hydro-lyase (EC 4.2.1.10), encoded by SPC_2372 or MetaCyc_GH9O_1972_MONOMER.
- 3-Dehydroshikimate <=> H2O + 3,4-dihydroxybenzoate in the intracellular. 3-dehydroshikimate hydro-lyase (EC 4.2.1.118), no gene assigned.
- methylglyoxal + D-fructofuranose 1,6-bisphosphate(4-) <=> 1-deoxy-D-threo-hexo-2,5-diulose 6-phosphate + D-glyceraldehyde 3-phosphate in the intracellular. 2-oxopropanal:D-fructose 1,6-bisphosphate glycerone-phosphotransferase (EC 2.2.1.11), encoded by MetaCyc_GH9O_4688_MONOMER.

Genes: SPC_2002, SPC_2003, MetaCyc_GH9O_1516_MONOMER, SPC_0999, SPC_1639, SPC_4309, MetaCyc_GH9O_2512_MONOMER, MetaCyc_GH9O_5222_MONOMER, SPC_0756, SPC_2384, MetaCyc_GH9O_1986_MONOMER, MetaCyc_GH9O_2760_MONOMER, MetaCyc_GH9O_3373_MONOMER, SPC_2371, SPC_3470, SPC_3944, MetaCyc_GH9O_1971_MONOMER, MetaCyc_GH9O_4233_MONOMER, MetaCyc_GH9O_4790_MONOMER, SPC_1321, MetaCyc_GH9O_584_MONOMER, MetaCyc_GH9O_1515_MONOMER, SPC_2004, MetaCyc_GH9O_1517_MONOMER, SPC_2005, MetaCyc_GH9O_1518_MONOMER, SPC_2006, MetaCyc_GH9O_1519_MONOMER, MetaCyc_GH9O_5205_MONOMER, SPC_2474, SPC_2777, SPC_2779, MetaCyc_GH9O_2086_MONOMER, MetaCyc_GH9O_3370_MONOMER, MetaCyc_GH9O_3372_MONOMER, SPC_1849, SPC_0977, MetaCyc_GH9O_2535_MONOMER, SPC_0398, SPC_3556, MetaCyc_GH9O_3195_MONOMER, SPC_2372, MetaCyc_GH9O_1972_MONOMER, SPC_3555, MetaCyc_GH9O_4327_MONOMER, MetaCyc_GH9O_4688_MONOMER